One subsystem of Stanieria-Cyanosphaera (paromita98/RECONSTRUCTION-OF-GENOME-SCALE-METABOLIC-MODEL), a genome-scale metabolic model of Stanieria cyanosphaera: 33 reactions.

1. Butanoate:CoA ligase (AMP-forming), EC 6.2.1.3
   ATP + CoA + Butyrate => PPi + H+ + AMP + Butyryl-CoA  (cytosol)

2. Palmitate:CoA ligase (AMP-forming), EC 6.2.1.3
   ATP + CoA + Palmitate => PPi + H+ + AMP + Palmitoyl-CoA  (cytosol)

3. FACOAL140(ISO), EC 6.2.1.3
   ATP + CoA + fa1 => PPi + AMP + fa1coa  (cytosol)

4. FACOAL150(anteiso), EC 6.2.1.3
   ATP + CoA + fa4 => PPi + AMP + fa4coa  (cytosol)

5. FACOAL150(ISO), EC 6.2.1.3
   ATP + CoA + fa3 => PPi + AMP + fa3coa  (cytosol)

6. FACOAL160(ISO), EC 6.2.1.3
   ATP + CoA + fa6 => PPi + AMP + fa6coa  (cytosol)

7. FACOAL170(anteiso), EC 6.2.1.3
   ATP + CoA + fa12 => PPi + AMP + fa12coa  (cytosol)

8. FACOAL170(ISO), EC 6.2.1.3
   ATP + CoA + fa11 => PPi + AMP + fa11coa  (cytosol)

9. acyl-coenzyme A ligase, EC 6.2.1.3
   ATP + CoA + Myristic acid => PPi + H+ + AMP + Myristoyl-CoA  (cytosol)

10. fatty-acid-CoA ligase (decanoate transport via vectoral Co-A coupling), EC 6.2.1.3
   ATP [cytosol] + CoA [cytosol] + H+ [extracellular space] + Decanoate [extracellular space] => PPi [cytosol] + 2 H+ [cytosol] + AMP [cytosol] + Decanoyl-CoA [cytosol]

11. fatty-acid-CoA ligase (dodecanoate transport via vectoral Co-A coupling), EC 6.2.1.3
   ATP [cytosol] + CoA [cytosol] + H+ [extracellular space] + ddca [extracellular space] => PPi [cytosol] + 2 H+ [cytosol] + AMP [cytosol] + Lauroyl-CoA [cytosol]

12. fatty-acid-CoA ligase (tetradecanoate transport via vectoral Co-A coupling), EC 6.2.1.3
   ATP [cytosol] + CoA [cytosol] + H+ [extracellular space] + Myristic acid [extracellular space] => PPi [cytosol] + 2 H+ [cytosol] + AMP [cytosol] + Myristoyl-CoA [cytosol]

13. fatty-acid-CoA ligase (tetradecenoate transport via vectoral Co-A coupling), EC 6.2.1.3
   ATP [cytosol] + CoA [cytosol] + H+ [extracellular space] + tetradecenoate [extracellular space] => PPi [cytosol] + H+ [cytosol] + AMP [cytosol] + Tetradecenoyl-CoA [cytosol]

14. fatty-acid-CoA ligase (hexadecanoate transport via vectoral Co-A coupling), EC 6.2.1.3
   ATP [cytosol] + CoA [cytosol] + H+ [extracellular space] + Palmitate [extracellular space] => PPi [cytosol] + 2 H+ [cytosol] + AMP [cytosol] + Palmitoyl-CoA [cytosol]

15. fatty-acid-CoA ligase (hexadecenoate transport via vectoral Co-A coupling), EC 6.2.1.3
   ATP [cytosol] + CoA [cytosol] + H+ [extracellular space] + hexadecenoate [extracellular space] => PPi [cytosol] + H+ [cytosol] + AMP [cytosol] + Hexadecenoyl-CoA [cytosol]

16. fatty-acid-CoA ligase (octadecanoate transport via vectoral Co-A coupling), EC 6.2.1.3
   ATP [cytosol] + CoA [cytosol] + H+ [extracellular space] + ocdca [extracellular space] => PPi [cytosol] + 2 H+ [cytosol] + AMP [cytosol] + strcoa [cytosol]

17. fatty-acid-CoA ligase (octadecenoate transport via vectoral Co-A coupling), EC 6.2.1.3
   ATP [cytosol] + CoA [cytosol] + H+ [extracellular space] + octadecenoate [extracellular space] => PPi [cytosol] + H+ [cytosol] + AMP [cytosol] + Octadecenoyl-CoA [cytosol]

18. fatty-acid-CoA ligase (hexanoate transport via vectoral Co-A coupling), EC 6.2.1.3
   ATP [cytosol] + CoA [cytosol] + H+ [extracellular space] + Hexanoate [extracellular space] => PPi [cytosol] + 2 H+ [cytosol] + AMP [cytosol] + Hexanoyl-CoA [cytosol]

19. fatty-acid-CoA ligase (octanoate transport via vectoral Co-A coupling), EC 6.2.1.3
   ATP [cytosol] + CoA [cytosol] + H+ [extracellular space] + octanoate [extracellular space] => PPi [cytosol] + 2 H+ [cytosol] + AMP [cytosol] + Octanoyl-CoA [cytosol]

20. octanoyl-CoA ligase, EC 6.2.1.3
   ATP + CoA + octanoate => PPi + H+ + AMP + Octanoyl-CoA  (cytosol)

21. fatty-acid--CoA ligase (octadecynoate), EC 6.2.1.3
   ATP + CoA + octadecynoate => PPi + AMP + Octadecynoyl-CoA  (cytosol)

22. acyl-coenzyme A ligase, EC 6.2.1.3
   ATP + CoA + ocdca => PPi + H+ + AMP + strcoa  (cytosol)

23. acyl-coenzyme A ligase, EC 6.2.1.3
   ATP + CoA + ddca => PPi + H+ + AMP + Lauroyl-CoA  (cytosol)

24. fatty-acid--CoA ligase (decanoate), peroxisomal, EC 6.2.1.3
   ATP + CoA + Decanoate => PPi + H+ + AMP + Decanoyl-CoA  (cytosol)

25. fatty-acid--CoA ligase (Iso-C16:1), EC 6.2.1.3
   ATP + CoA + Fatty acid (Iso-C16:1) <=> PPi + H+ + AMP + Iso-C16:1 CoA  (cytosol)

26. fatty-acid--CoA ligase (anteiso-C17:1), EC 6.2.1.3
   ATP + CoA + Fatty acid (Anteiso-C17:1) <=> PPi + H+ + AMP + Anteiso-C17:1 CoA  (cytosol)

27. fatty-acid--CoA ligase (Iso-C17:1), EC 6.2.1.3
   ATP + CoA + Fatty acid (Iso-C17:1) <=> PPi + H+ + AMP + Iso-C17:1 CoA  (cytosol)

28. fatty-acid--CoA ligase (Iso-C14:0), EC 6.2.1.3
   ATP + CoA + fa1 => PPi + AMP + Iso-C14:0 CoA  (cytosol)

29. fatty-acid--CoA ligase (anteiso-C15:0), EC 6.2.1.3
   ATP + CoA + fa4 => PPi + AMP + Anteiso-C15:0 CoA  (cytosol)

30. fatty-acid--CoA ligase (Iso-C15:0), EC 6.2.1.3
   ATP + CoA + fa3 => PPi + AMP + Iso-C15:0 CoA  (cytosol)

31. fatty-acid--CoA ligase (Iso-C16:0), EC 6.2.1.3
   ATP + CoA + fa6 => PPi + AMP + Iso-C16:0 CoA  (cytosol)

32. fatty-acid--CoA ligase (Iso-C17:0), EC 6.2.1.3
   ATP + CoA + fa11 => PPi + AMP + Iso-C17:0 CoA  (cytosol)

33. acyl coa transferase (c18:1(c9)), EC 6.2.1.3
   ATP + CoA + Oleate => PPi + H+ + AMP + cis-octadec-9-enoyl-coa  (cytosol)

Subsystem: long-chain fatty acid activation